# Cardiolipin Biosynthesis CL(18:1(9Z)/20:5(5Z,8Z,11Z,14Z,17Z)/18:2(9Z,12Z)/22:6(4Z,7Z,10Z,13Z,16Z,19Z)) (SMP0654702)

Organism: Rattus norvegicus
Category: Metabolite Pathway / Metabolic

## Description
Cardiolipin (CL) is an important component of the inner mitochondrial membrane where it constitutes about 20% of the total lipid composition. It is essential for the optimal function of numerous enzymes that are involved in mitochondrial energy metabolism (Wikipedia). Cardiolipin biosynthesis occurs mainly in the mitochondria, but there also exists an alternative synthesis route for CDP-diacylglycerol that takes place in the endoplasmic reticulum. This second route may supplement this pathway. All membrane-localized enzymes are coloured dark green in the image. First, dihydroxyacetone phosphate (or glycerone phosphate) from glycolysis is used by the cytosolic enzyme glycerol-3-phosphate dehydrogenase [NAD(+)] to synthesize sn-glycerol 3-phosphate. Second, the mitochondrial outer membrane enzyme glycerol-3-phosphate acyltransferase esterifies an acyl-group to the sn-1 position of sn-glycerol 3-phosphate to form 1-acyl-sn-glycerol 3-phosphate (lysophosphatidic acid or LPA). Third, the enzyme 1-acyl-sn-glycerol-3-phosphate acyltransferase converts LPA into phosphatidic acid (PA or 1,2-diacyl-sn-glycerol 3-phosphate) by esterifying an acyl-group to the sn-2 position of the glycerol backbone. PA is then transferred to the inner mitochondrial membrane to continue cardiolipin synthesis. Fourth, magnesium-dependent phosphatidate cytidylyltransferase catalyzes the conversion of PA into CDP-diacylglycerol. Fifth, CDP-diacylglycerol--glycerol-3-phosphate 3-phosphatidyltransferase synthesizes phosphatidylglycerophosphate (PGP). Sixth, phosphatidylglycerophosphatase and protein-tyrosine phosphatase dephosphorylates PGP to form phosphatidylglycerol (PG). Last, cardiolipin synthase catalyzes the synthesis of cardiolipin by transferring a phosphatidyl group from a second CDP-diacylglycerol to PG. It requires a divalent metal cation cofactor.

## References
PMID 15057822, PMID 22673903, PMID 15489334, PMID 15632090